One subsystem of Path2Models BMID000000140947, a genome-scale metabolic model of Francisella tularensis subsp. mediasiatica (strain FSC147): 1 reaction and 1 gene.
The model assigns no subsystems; reactions are grouped by the KEGG pathway of their KEGG reaction, so a group may be only a fragment of its pathway. Arrows are two-way because the pipeline did not curate directions.

1. Toluene,NADPH:oxogen oxidoreductase (3-hydroxylating), EC 1.14.13.-
   H2O + 3-phenylphenol + NADP(+) <-> H(+) + dioxygen + NADPH + toluene  (intracellular)
   Genes: FTM_0429

Subsystem: Toluene degradation